Cardiolipin Biosynthesis CL(20:3(11Z,14Z,17Z)/22:6(4Z,7Z,10Z,13Z,16Z,19Z)/18:4(6Z,9Z,12Z,15Z)/20:3(11Z,14Z,17Z)) (SMP0256318)

Organism: Homo sapiens
Category: Metabolite Pathway / Metabolic

Description:
Cardiolipin (CL) is an important component of the inner mitochondrial membrane where it constitutes about 20% of the total lipid composition. It is essential for the optimal function of numerous enzymes that are involved in mitochondrial energy metabolism (Wikipedia). Cardiolipin biosynthesis occurs mainly in the mitochondria, but there also exists an alternative synthesis route for CDP-diacylglycerol that takes place in the endoplasmic reticulum. This second route may supplement this pathway. All membrane-localized enzymes are coloured dark green in the image. First, dihydroxyacetone phosphate (or glycerone phosphate) from glycolysis is used by the cytosolic enzyme glycerol-3-phosphate dehydrogenase [NAD(+)] to synthesize sn-glycerol 3-phosphate. Second, the mitochondrial outer membrane enzyme glycerol-3-phosphate acyltransferase esterifies an acyl-group to the sn-1 position of sn-glycerol 3-phosphate to form 1-acyl-sn-glycerol 3-phosphate (lysophosphatidic acid or LPA). Third, the enzyme 1-acyl-sn-glycerol-3-phosphate acyltransferase converts LPA into phosphatidic acid (PA or 1,2-diacyl-sn-glycerol 3-phosphate) by esterifying an acyl-group to the sn-2 position of the glycerol backbone. PA is then transferred to the inner mitochondrial membrane to continue cardiolipin synthesis. Fourth, magnesium-dependent phosphatidate cytidylyltransferase catalyzes the conversion of PA into CDP-diacylglycerol. Fifth, CDP-diacylglycerol--glycerol-3-phosphate 3-phosphatidyltransferase synthesizes phosphatidylglycerophosphate (PGP). Sixth, phosphatidylglycerophosphatase and protein-tyrosine phosphatase dephosphorylates PGP to form phosphatidylglycerol (PG). Last, cardiolipin synthase catalyzes the synthesis of cardiolipin by transferring a phosphatidyl group from a second CDP-diacylglycerol to PG. It requires a divalent metal cation cofactor.

Proteins:
Glycerol-3-phosphate dehydrogenase [NAD(+)], cytoplasmic (GPD1, P21695); 1-Acyl-sn-glycerol-3-phosphate acyltransferase epsilon (AGPAT5, Q9NUQ2); Phosphatidate cytidylyltransferase 2 (CDS2, O95674); CDP-diacylglycerol--glycerol-3-phosphate 3-phosphatidyltransferase, mitochondrial (PGS1, Q32NB8); Phosphatidylglycerophosphatase and protein-tyrosine phosphatase 1 (PTPMT1, Q8WUK0); Cardiolipin synthase (CRLS1, Q9UJA2); Glycerol-3-phosphate acyltransferase

Genes in the diagram:
GPAM

Metabolites:
Coenzyme A; Cytidine monophosphate; Cytidine triphosphate; Dihydroxyacetone phosphate; Docosahexaenoyl-CoA; Eicosatrienoyl-CoA; Glycerol 3-phosphate; Hydrogen Ion; NAD; NADH; PG(16:0/16:0); Phosphate; Pyrophosphate; Water

Reactions among these elements:
1. Dihydroxyacetone phosphate + NADH => Glycerol 3-phosphate + NAD; catalysed by Glycerol-3-phosphate dehydrogenase [NAD(+)], cytoplasmic (GPD1)

References:
PMID 16678169, PMID 21173190, PMID 22409430, PMID 18238778, PMID 24549054, PMID 7772607, PMID 14702039, PMID 17974005